1262942.0 (lanl/friendlyNets): Fructose and mannose metabolism
Organism: Roseburia sp. CAG:182
11 reactions and 7 genes.
The model file names no subsystems; reactions are grouped by the subsystem or pathway that their identifiers have in BiGG, VMH, KEGG or MetaCyc, so a group may be only a fragment of its pathway.

reaction | equation | compartment | EC | gene rule | PMID
GTP:alpha-D-mannose-1-phosphate guanylyltransferase | GTP + D-Mannose1-phosphate => PPi + GDP-mannose | cytosol | 2.7.7.13 | CDF43407.1 | -
GDP-mannose 4,6-hydro-lyase (GDP-4-dehydro-6-deoxy-D-mannose-forming) | GDP-mannose => GDP-4-dehydro-D-rhamnose + H2O | cytosol | 4.2.1.47 | CDF43408.1 | -
ATP:D-fructose-1-phosphate 6-phosphotransferase | D-fructose-1-phosphate + ATP => ADP + H+ + D-fructose-1,6-bisphosphate | cytosol | 2.7.1.56 | CDF42967.1 | -
D-Fructose 1-phosphate D-glyceraldehyde-3-phosphate-lyase | D-fructose-1-phosphate <=> D-Glyceraldehyde + Glycerone-phosphate | cytosol | 4.1.2.13 | CDF43821.1 | -
L-Rhamnulose-1-phosphate lactaldehyde-lyase | L-Rhamnulose 1-phosphate <=> Glycerone-phosphate + L-Lactaldehyde | cytosol | 4.1.2.19 | CDF43481.1 | -
GDP:D-mannose-1-phosphate guanylyltransferase | GDP + D-Mannose1-phosphate => Phosphate + GDP-mannose | cytosol | 2.7.7.22 | CDF43407.1 | -
L-Rhamnose ketol-isomerase | L-Rhamnose <=> L-Rhamnulose | cytosol | 5.3.1.14 | CDF43013.1 | -
ATP:L-rhamnulose 1-phosphotransferase | L-Rhamnulose + ATP => L-Rhamnulose 1-phosphate + ADP + H+ | cytosol | 2.7.1.5 | CDF43014.1 | -
L-Rhamnose ketol-isomerase | beta-L-Rhamnose <=> L-Rhamnulose | cytosol | 5.3.1.14 | CDF43013.1 | -
L-Rhamnose ketol-isomerase | alpha-L-Rhamnose <=> L-Rhamnulose | cytosol | 5.3.1.14 | CDF43013.1 | -
D-mannose-6-phosphate aldose-ketose-isomerase | D-mannose-6-phosphate => 6-O-phosphonato-beta-D-fructofuranose | cytosol | 5.3.1.8 | - | -